L-threonine degradation IV in an organism or community that the file does not name
Subsystem of PJ (cumbof/muODE), a genome-scale metabolic model of an organism or community that the file does not name. It holds 4 reactions and 1 gene.

reaction | equation | compartment | EC | gene rule | PMID
L-threonine acetaldehyde-lyase (glycine-forming) | L-Threonine => Acetaldehyde + Glycine | cytosol | 4.1.2.48, 4.1.2.5 | CP102285_1_1965 | -
L-Allothreonine acetaldehyde-lyase | L-Allothreonine <=> Acetaldehyde + Glycine | cytosol | 4.1.2.48, 4.1.2.5 | CP102285_1_1965 | -
acetaldehyde:NAD+ oxidoreductase (CoA-acetylating) | NAD + CoA + Acetaldehyde <=> H+ + NADH + Acetyl-CoA | cytosol | 1.2.1.10 | - | -
butanal:NAD+ oxidoreductase (CoA-acylating) | NAD + CoA + Butanal <=> H+ + NADH + Butyryl-CoA | cytosol | 1.2.1.10 | - | -